One subsystem of bin90.mdl (vicru93/Community-scale-metabolic-modelling-in-AD), a genome-scale metabolic model of an organism or community that the file does not name: 17 reactions and 31 genes.
The model file names no subsystems; reactions are grouped by the subsystem or pathway that their identifiers have in BiGG, VMH, KEGG or MetaCyc, so a group may be only a fragment of its pathway.

reaction | equation | compartment | EC | gene rule | PMID
phosphoenolpyruvate:D-arabinose-5-phosphate C-(1-carboxyvinyl)transferase (phosphate-hydrolysing, 2-carboxy-2-oxoethyl-forming) | H2O + Phosphoenolpyruvate + D-Arabinose5-phosphate → Phosphate + 3-Deoxy-D-manno-octulosonate8-phosphate | cytosol | 4.1.2.16, 2.5.1.55 | bin90.fa_assembly.RAST.CDS.1447 and bin90.fa_assembly.RAST.CDS.1447_mRNA | -
3-Deoxy-D-manno-octulosonate-8-phosphate 8-phosphohydrolase | H2O + 3-Deoxy-D-manno-octulosonate8-phosphate → Phosphate + KDO | cytosol | 3.1.3.45 | - | -
CTP:3-deoxy-D-manno-octulosonate cytidylyltransferase | CTP + KDO → PPi + H+ + CMP-KDO | cytosol | 2.7.7.38 | bin90.fa_assembly.RAST.CDS.708_mRNA and bin90.fa_assembly.RAST.CDS.708 | -
CMP-3-deoxy-D-manno-oct-2-ulosonate:(KDO)-lipid IVA 3-deoxy-D-manno-oct-2-ulosonate transferase | CMP-KDO + KDO-lipid IV(A) ⇌ CMP + H+ + kdo2-lipid iva | cytosol | 2.4.99.13 | bin90.fa_assembly.RAST.CDS.1482 and bin90.fa_assembly.RAST.CDS.1482_mRNA | -
Endotoxin Synthesis (lauroyl transferase) | kdo2-lipid iva + Dodecanoyl-ACP → Lauroyl-KDO2-lipid IV(A) + ACP | cytosol | 2.3.1.-, 2.3.1.241 | (bin90.fa_assembly.RAST.CDS.1971 and bin90.fa_assembly.RAST.CDS.685_mRNA and bin90.fa_assembly.RAST.CDS.685 and bin90.fa_assembly.RAST.CDS.1971_mRNA) or bin90.fa_assembly.RAST.CDS.685 | -
CMP-3-deoxy-D-manno-oct-2-ulosonate:lipid IVA 3-deoxy-D-manno-oct-2-ulosonate transferase | CMP-KDO + Lipid IV(A) ⇌ CMP + H+ + KDO-lipid IV(A) | cytosol | 2.4.99.12 | bin90.fa_assembly.RAST.CDS.1482 and bin90.fa_assembly.RAST.CDS.1482_mRNA | -
ATP:D-glycero-beta-D-manno-heptose 7-phosphate 1-phosphotransferase | ATP + D-Glycero-D-manno-heptose7-phosphate → ADP + H+ + D-Glycero-D-manno-heptose1-7-bisphosphate | cytosol | 2.7.1.167 | (bin90.fa_assembly.RAST.CDS.2046 and bin90.fa_assembly.RAST.CDS.707) or (bin90.fa_assembly.RAST.CDS.2046 and bin90.fa_assembly.RAST.CDS.707) | -
D-glycero-beta-D-manno-heptose 1,7-bisphosphate 7-phosphohydrolase | H2O + D-Glycero-D-manno-heptose1-7-bisphosphate → Phosphate + D-Glycero-D-manno-heptose1-phosphate | cytosol | 3.1.3.82 | bin90.fa_assembly.RAST.CDS.2031_mRNA and bin90.fa_assembly.RAST.CDS.2031 | -
ATP:D-glycero-beta-D-manno-heptose 1-phosphate adenylyltransferase | ATP + D-Glycero-D-manno-heptose1-phosphate → PPi + ADP-D-glycero-D-manno-heptose | cytosol | 2.7.7.70 | (bin90.fa_assembly.RAST.CDS.2046 and bin90.fa_assembly.RAST.CDS.707) or (bin90.fa_assembly.RAST.CDS.2046 and bin90.fa_assembly.RAST.CDS.707) | -
ADP-D-glycero-D-manno-heptose 6-epimerase | ADP-D-glycero-D-manno-heptose ⇌ ADP-L-glycero-D-manno-heptose | cytosol | 5.1.3.20 | bin90.fa_assembly.RAST.CDS.1448 and bin90.fa_assembly.RAST.CDS.1448_mRNA | -
(R)-3-Hydroxytetradecanoly-[acyl-carrier-protein]:UDP-N-acetyl-glucosamine 3-O-(3-hydroxytetradecanoyl)transferase | UDP-N-acetylglucosamine + H+ + HMA → UDP-3-O-(beta-hydroxymyristoyl)-N-acetylglucosamine + ACP | cytosol | 2.3.1.129 | bin90.fa_assembly.RAST.CDS.1982 and bin90.fa_assembly.RAST.CDS.888 and bin90.fa_assembly.RAST.CDS.888_mRNA and bin90.fa_assembly.RAST.CDS.1486_mRNA and bin90.fa_assembly.RAST.CDS.1486 and bin90.fa_assembly.RAST.CDS.1982_mRNA | -
UDP-3-O-[(3R)-3-hydroxymyristoyl]-N-acetylglucosamine amidohydrolase | H2O + UDP-3-O-(beta-hydroxymyristoyl)-N-acetylglucosamine → Acetate + UDP-3-O-(beta-hydroxymyristoyl)-D-glucosamine | cytosol | 3.5.1.108 | - | -
(3R)-3-hydroxymyristoyl-[acyl-carrier protein]:UDP-3-O-[(3R)-3-hydroxymyristoyl]-alpha-D-glucosamine N-acetyltransferase | UDP-3-O-(beta-hydroxymyristoyl)-D-glucosamine + HMA → UDP-2,3-bis(3-hydroxytetradecanoyl)glucosamine + ACP | cytosol | 2.3.1.191 | bin90.fa_assembly.RAST.CDS.2282 | -
UDP-2,3-bis(3-hydroxytetradecanoyl)glucosamine:2,3-bis-(3-hydroxytetradecanoyl)-alpha-D-glucosaminyl-1-phosphate 2,3-bis(3-hydroxytetradecanoyl)-glucosaminyltransferase | UDP-2,3-bis(3-hydroxytetradecanoyl)glucosamine + Lipid X ⇌ UDP + Lipid A disaccharide | cytosol | 2.4.1.182 | bin90.fa_assembly.RAST.CDS.1160 and bin90.fa_assembly.RAST.CDS.1160_mRNA | -
ATP:2,3,2',3'-tetrakis(3-hydroxytetradecanoyl)-D-glucosaminyl-beta-D-1,6-glucosaminyl-alpha-phosphate 4-O'-phosphotransferase | ATP + Lipid A disaccharide → ADP + H+ + Lipid IV(A) | cytosol | 2.7.1.130 | bin90.fa_assembly.RAST.CDS.1958 and bin90.fa_assembly.RAST.CDS.1958_mRNA | -
UDP-2,3-bis[(3R)-3-hydroxymyristoyl]-alpha-D-glucosamine 2,3-bis[(3R)-3-hydroxymyristoyl]-beta-D-glucosaminyl 1-phosphate phosphohydrolase | H2O + UDP-2,3-bis(3-hydroxytetradecanoyl)glucosamine → 2 H+ + UMP + Lipid X | cytosol | 3.6.1.54 | bin90.fa_assembly.RAST.CDS.1162_mRNA and bin90.fa_assembly.RAST.CDS.1162 | -
ATP:D-glycero-alpha-D-manno-heptose 7-phosphate 1-phosphotransferase | ATP + (5R)-5-[(1R)-1-hydroxy-2-(phosphonatooxy)ethyl]-alpha-D-lyxopyranose ⇌ ADP + H+ + (5R)-5-[(1R)-1-hydroxy-2-(phosphonatooxy)ethyl]-1-O-phosphonato-alpha-D-lyxopyranose | cytosol | 2.7.1.168 | bin90.fa_assembly.RAST.CDS.383 and bin90.fa_assembly.RAST.CDS.383_mRNA | -

Genes: bin90.fa_assembly.RAST.CDS.1958, bin90.fa_assembly.RAST.CDS.1958_mRNA, bin90.fa_assembly.RAST.CDS.1447, bin90.fa_assembly.RAST.CDS.1447_mRNA, bin90.fa_assembly.RAST.CDS.2046, bin90.fa_assembly.RAST.CDS.707, bin90.fa_assembly.RAST.CDS.2031_mRNA, bin90.fa_assembly.RAST.CDS.2031, bin90.fa_assembly.RAST.CDS.1160, bin90.fa_assembly.RAST.CDS.1160_mRNA, bin90.fa_assembly.RAST.CDS.2282, bin90.fa_assembly.RAST.CDS.708_mRNA, bin90.fa_assembly.RAST.CDS.708, bin90.fa_assembly.RAST.CDS.1971, bin90.fa_assembly.RAST.CDS.685_mRNA, bin90.fa_assembly.RAST.CDS.685, bin90.fa_assembly.RAST.CDS.1971_mRNA, bin90.fa_assembly.RAST.CDS.1482, bin90.fa_assembly.RAST.CDS.1482_mRNA, bin90.fa_assembly.RAST.CDS.1982, bin90.fa_assembly.RAST.CDS.888, bin90.fa_assembly.RAST.CDS.888_mRNA, bin90.fa_assembly.RAST.CDS.1486_mRNA, bin90.fa_assembly.RAST.CDS.1486, bin90.fa_assembly.RAST.CDS.1982_mRNA, bin90.fa_assembly.RAST.CDS.1162_mRNA, bin90.fa_assembly.RAST.CDS.1162, bin90.fa_assembly.RAST.CDS.1448, bin90.fa_assembly.RAST.CDS.1448_mRNA, bin90.fa_assembly.RAST.CDS.383, bin90.fa_assembly.RAST.CDS.383_mRNA

Subsystem: Lipopolysaccharide biosynthesis